Clostridiales sp. 1_7_47FAA (cgj-tang/MAMBO_MCMC_run): genome-scale metabolic model of unclassified Eubacteriales
File unclassified_Clostridiales_0.xml in the GitHub repository cgj-tang/MAMBO_MCMC_run.

The model has 1180 reactions, 1053 metabolites and 1373 genes. Metabolites by compartment: cytosol 914, extracellular 139.
The model file names no subsystems; reactions are grouped by the subsystem or pathway that their identifiers have in BiGG, VMH, KEGG or MetaCyc, so a group may be only a fragment of its pathway.

Subsystems (reactions, genes):
- Exchange and demand reactions: 138, 0
- Glycerophospholipid metabolism: 106, 17
- Transport: 77, 279
- Transport, extracellular: 70, 161
- Nucleotide Salvage Pathway: 68, 77
- Cofactor and Prosthetic Group Biosynthesis: 64, 65
- Fatty acid synthesis: 63, 34
- Alternate Carbon Metabolism: 63, 150
- Cell Envelope Biosynthesis: 43, 56
- Glycolysis / Gluconeogenesis: 22, 55
- Arginine and proline metabolism: 22, 39
- Purine and Pyrimidine Biosynthesis: 21, 34
- Valine, leucine, and isoleucine metabolism: 20, 42
- Pentose phosphate pathway: 20, 56
- Tyrosine, Tryptophan, and Phenylalanine Metabolism: 18, 21
- Membrane Lipid Metabolism: 17, 7
- Peptide metabolism: 15, 5
- Oxidative Phosphorylation: 13, 28
- Histidine metabolism: 12, 18
- Nucleotide interconversion: 11, 12
- Reactions with no subsystem: 11, 15
- Threonine and Lysine Metabolism: 11, 19
- Folate Metabolism: 11, 10
- Exchange/demand reaction: 10, 118
- Pyruvate metabolism: 9, 30
- Vitamins and Cofactor Biosynthesis: 9, 8
- Citric Acid Cycle: 9, 16
- Alanine and Aspartate Metabolism: 8, 16
- Starch and sucrose metabolism: 8, 12
- Methionine and cysteine metabolism: 7, 10
- Glycine, serine, alanine, and threonine metabolism: 7, 21
- Porphyrin and chlorophyll metabolism: 6, 7
- Glycine and Serine Metabolism: 6, 5
- Cell wall biosynthesis: 6, 8
- Purine catabolism: 5, 15
- Aminosugar metabolism: 5, 7
- Methionine Metabolism: 5, 7
- Nitrogen metabolism: 5, 10
- Glyoxylate and dicarboxylate metabolism: 5, 6
- Pyrimidine catabolism: 5, 7
- Terpenoid backbone biosynthesis: 5, 3
- Lysine metabolism: 4, 1
- Pentose and glucuronate interconversions: 4, 9
- Purine metabolism: 4, 9
- Respiration: 4, 9
- Fatty acid activation: 4, 8
- Glutamate metabolism: 4, 16
- Peptidoglycan Metabolism: 4, 4
- NAD Metabolism: 4, 7
- Methane metabolism: 3, 5
- Butanoate metabolism: 3, 7
- Nucleotide Metabolism: 3, 3
- Vitamin B12 metabolism: 3, 3
- Cysteine Metabolism: 3, 6
- COA SYNTHESIS: 3, 6
- Fructose and mannose metabolism: 3, 11
- Galactose metabolism: 3, 4
- Lipopolysaccharide biosynthesis: 3, 5
- Glyoxylate Metabolism: 3, 2
- Methylglyoxal Metabolism: 3, 4
- Tyrosine metabolism: 2, 2
- Energy Production and Conversion: 2, 12
- Amino Acid Metabolism: 2, 7
- Fatty Acid Degradation: 2, 12
- Aminosugars metabolism: 2, 5
- Thiamine metabolism: 2, 2
- Stickland Reaction: 2, 1
- Vitamin B6 metabolism: 2, 1
- Phenylalanine, tyrosine and tryptophan biosynthesis: 2, 3
- Plant polysaccharide degradation: 2, 5
- Biotin metabolism: 2, 3
- Pyrimidine metabolism: 2, 2
- Riboflavin metabolism: 2, 2
- Valine, leucine and isoleucine degradation: 2, 3
- Purine synthesis: 2, 2
- Anaplerotic Reactions: 2, 2
- Inositol phosphate metabolism: 2, 1
- Naphthalene degradation: 2, 5
- Pyrimidine synthesis: 2, 1
- Gluconeogenesis: 2, 0
- Tryptophan metabolism: 2, 2
- Lipids: 1, 4
- UREA CYCLE: 1, 3
- Pyruvate Met: 1, 1
- Phosphonate and phosphinate metabolism: 1, 1
- Transport, Inner Membrane: 1, 13
- Alternate Carbon and Nitrogen source, Amines and Polyamines Metabolism: 1, 5
- Lysine biosynthesis: 1, 1
- Secondary transporters: 1, 1
- Glycerolipid metabolism: 1, 4
- Cholesterol metabolism: 1, 1
- Glycine, serine and threonine metabolism: 1, 2
- One carbon pool by folate: 1, 2
- Ascorbate and aldarate metabolism: 1, 3
- Glycogen and sucrose metabolism: 1, 1
- Peptidoglycan biosynthesis: 1, 2
- Alternate Carbon and Nitrogen source, Dipeptide Metabolism: 1, 5
- Lipopolysaccharide Biosynthesis / Recycling: 1, 1
- Teichoic acid biosynthesis: 1, 1
- Amino acids and related molecules: 1, 1
- Channel-type facilitator: 1, 11
- Phenylalanine metabolism: 1, 1
- Aromatic Compounds Degradation, B Ketoadipate pathway: 1, 1
- Oxidoreduction of electron transfer metabolites: 1, 2
- Nucleotides and nucleic acids: 1, 1
- Nicotinate and nicotinamide metabolism: 1, 1
- Vitamin B2 metabolism: 1, 2
- aminophosphonate metabolism: 1, 1
- TCA cycle: 1, 1
- Cofactor biosynthesis: Vitamin B12: 1, 1
- Central Metabolism: 1, 1
- CoA Biosynthesis: 1, 1
- Raffinose Metabolism: 1, 3
- LIPOATE METABOLISM: 1, 2
- Biosynthesis of siderophore group nonribosomal peptides: 1, 1
- Selenoamino acid metabolism: 1, 2
- Cofactor and Prosthetic Group Metabolism: 1, 2
- Sulfur metabolism: 1, 3

Biomass reaction biomass0: 0.0078094 acyl carrier protein + 0.092476 Peptidoglycan polymer (n subunits) + 0.50006 L-alanine + 0.0078094 S-Adenosyl-L-methionine + 0.28827 L-argininium(1+) + 0.23468 L-asparagine + 0.23468 L-aspartate(1-) + 40.1701 ATP + 0.0078094 calcium(2+) + 0.0078094 Chloride + 0.0078094 Coenzyme A + 0.0078094 Co2+ + 0.12988 CTP + 0.0078094 Cu2+ + 0.08898 L-cysteine + 0.011747 dATP + 0.011747 dCTP + 0.011747 dGTP + DNA replication + 0.011747 dTTP + 0.0078094 Flavin adenine dinucleotide oxidized + 0.0078094 Fe2+ + 0.0078094 Fe3+ + 0.25601 L-glutamine + 0.25601 L-glutamate(1-) + 0.5958 Glycine + 0.2091 GTP + 34.7965 Water + 0.092623 L-histidine + 0.28255 L-isoleucine + 0.0078094 potassium + 0.43866 L-leucine + 0.33355 L-lysinium(1+) + 0.14934 L-methionine + 0.0078094 magnesium + 0.0078094 Mn2+ + 0.0078094 Nicotinamide adenine dinucleotide + 0.0078094 Nicotinamide adenine dinucleotide phosphate + 0.18056 L-phenylalanine + 0.21543 L-proline + Protein biosynthesis + 0.0078094 Pyridoxal 5'-phosphate + 0.0078094 Riboflavin + RNA transcription + 0.2097 L-serine + 0.0078094 sulfate + 0.24665 L-threonine + 0.055157 L-tryptophan + 0.13425 L-tyrosine + 0.092476 Undecaprenyl diphosphate + 0.14027 UTP + 0.4116 L-valine + 0.0078094 Zinc => 0.092476 Peptidoglycan polymer (n-1 subunits) + 40 ADP + 0.0078094 apoprotein + Produced biomass + 40 proton + 39.9922 hydrogenphosphate + 0.6024 Diphosphate